Cardiolipin Biosynthesis CL(i-12:0/i-16:0/a-13:0/i-15:0) (SMP0052382, PW053290)

Organism: Homo sapiens
Category: Disease

Reactions and transport
1. NADH + Dihydroxyacetone phosphate + Hydrogen Ion => NAD + Glycerol 3-phosphate; catalysed by Glycerol-3-phosphate dehydrogenase [NAD(+)], cytoplasmic (GPD1)
2. Isododecanoyl-CoA + Glycerol 3-phosphate => Coenzyme A + LPA(i-12:0/0:0); catalysed by Glycerol-3-phosphate acyltransferase 1, mitochondrial (GPAM)
3. LPA(i-12:0/0:0) + Isohexadecanoyl-CoA => Coenzyme A + PA(i-12:0/i-16:0); catalysed by 1-acyl-sn-glycerol-3-phosphate acyltransferase epsilon (AGPAT5)
4. Cytidine triphosphate + PA(i-12:0/i-16:0) => CDP-DG(i-12:0/i-16:0) + Pyrophosphate; catalysed by Phosphatidate cytidylyltransferase 2 (CDS2); EC 2.7.7.41
5. CDP-DG(i-12:0/i-16:0) + Glycerol 3-phosphate => Cytidine monophosphate + PGP(i-12:0/i-16:0); catalysed by CDP-diacylglycerol--glycerol-3-phosphate 3-phosphatidyltransferase, mitochondrial (PGS1); EC 2.7.8.5
6. Water + PGP(i-12:0/i-16:0) => PG(i-12:0/i-16:0) + Phosphate; catalysed by Phosphatidylglycerophosphatase and protein-tyrosine phosphatase 1 (PTPMT1)
7. CDP-DG(a-13:0/i-15:0) + PG(i-12:0/i-16:0) => Cytidine monophosphate + CL(i-12:0/i-16:0/a-13:0/i-15:0); catalysed by Cardiolipin synthase (CRLS1)

Linked pathways
Glycolysis via Dihydroxyacetone phosphate

Proteins
Phosphatidate cytidylyltransferase 2 (CDS2, O95674); Cardiolipin synthase (CRLS1, Q9UJA2); CDP-diacylglycerol--glycerol-3-phosphate 3-phosphatidyltransferase, mitochondrial (PGS1, Q32NB8); Glycerol-3-phosphate acyltransferase 1, mitochondrial (GPAM, Q9HCL2); Glycerol-3-phosphate dehydrogenase [NAD(+)], cytoplasmic (GPD1, P21695); Phosphatidylglycerophosphatase and protein-tyrosine phosphatase 1 (PTPMT1, Q8WUK0); 1-acyl-sn-glycerol-3-phosphate acyltransferase epsilon (AGPAT5, Q9NUQ2)

Metabolites
CDP-DG(a-13:0/i-15:0); CDP-DG(i-12:0/i-16:0); CL(i-12:0/i-16:0/a-13:0/i-15:0); Coenzyme A; Cytidine monophosphate; Cytidine triphosphate; Dihydroxyacetone phosphate; Glycerol 3-phosphate; Hydrogen Ion; Isododecanoyl-CoA; Isohexadecanoyl-CoA; LPA(i-12:0/0:0); NAD; NADH; PA(i-12:0/i-16:0); PG(i-12:0/i-16:0); PGP(i-12:0/i-16:0); Phosphate; Pyrophosphate; Water

Description
Cardiolipin (CL) is an important component of the inner mitochondrial membrane where it constitutes about 20% of the total lipid composition. It is essential for the optimal function of numerous enzymes that are involved in mitochondrial energy metabolism. (Wikipedia) Cardiolipin biosynthesis occurs mainly in the mitochondria, but there also exists an alternative synthesis route for CDP-diacylglycerol that takes place in the endoplasmic reticulum. This second route may supplement this pathway. All membrane-localized enzymes are coloured dark green in the image. First, dihydroxyacetone phosphate (or glycerone phosphate) from glycolysis is used by the cytosolic enzyme glycerol-3-phosphate dehydrogenase [NAD(+)] to synthesize sn-glycerol 3-phosphate. Second, the mitochondrial outer membrane enzyme glycerol-3-phosphate acyltransferase esterifies an acyl-group to the sn-1 position of sn-glycerol 3-phosphate to form 1-acyl-sn-glycerol 3-phosphate (lysophosphatidic acid or LPA). Third, the enzyme 1-acyl-sn-glycerol-3-phosphate acyltransferase converts LPA into phosphatidic acid (PA or 1,2-diacyl-sn-glycerol 3-phosphate) by esterifying an acyl-group to the sn-2 position of the glycerol backbone. PA is then transferred to the inner mitochondrial membrane to continue cardiolipin synthesis. Fourth, magnesium-dependent phosphatidate cytidylyltransferase catalyzes the conversion of PA into CDP-diacylglycerol. Fifth, CDP-diacylglycerol--glycerol-3-phosphate 3-phosphatidyltransferase synthesizes phosphatidylglycerophosphate (PGP). Sixth, phosphatidylglycerophosphatase and protein-tyrosine phosphatase dephosphorylates PGP to form phosphatidylglycerol (PG). Last, cardiolipin synthase catalyzes the synthesis of cardiolipin by transferring a phosphatidyl group from a second CDP-diacylglycerol to PG. It requires a divalent metal cation cofactor. Newly synthesized cardiolipins undergo remodeling, a process carried out by the enzyme tafazzin. A mutated tafazzin gene disrupts this post-synthetic remodeling and causes Barth syndrome (BTHS), an X-linked human disease (PMID: 16973164). BTHS patients seem to lack acyl specificity and consequently, many potential cardiolipin species can exist (PMID: 16226238).

References
PMID 16678169, PMID 21173190, PMID 22409430, PMID 18238778, PMID 16460752, PMID 24549054, PMID 7772607, PMID 14702039, PMID 17974005